A KEGG organism pathway
Organism: Mannheimia haemolytica 89010807N lktA- (Prokaryotes > Bacteria > other Gammaproteobacteria > Mannheimia)
Projected from a reference pathway through KEGG orthologs, so not all of it need apply to this organism.

Genes:
  VK67_08865: endonuclease III [K10773; EC 3.2.2.-, 4.2.99.18]
  VK67_09565: uracil-DNA glycosylase [K03648; EC 3.2.2.27]
  VK67_13330: adenine glycosylase [K03575; EC 3.2.2.31]
  VK67_01825: formamidopyrimidine-DNA glycosylase [K10563; EC 3.2.2.23, 4.2.99.18]
  VK67_02040: DNA-3-methyladenine glycosidase [K01246; EC 3.2.2.20]
  VK67_03390: exodeoxyribonuclease III [K01142; EC 3.1.11.2]
  VK67_09585: endonuclease IV [K01151; EC 3.1.21.2]
  VK67_05655: DNA polymerase I [K02335; EC 2.7.7.7]
  VK67_06090: ssDNA exonuclease RecJ [K07462; EC 3.1.-.-]
  ligA (VK67_03480): NAD-dependent DNA ligase LigA [K01972; EC 6.5.1.2]

The pathway described above: Base excision repair - Mannheimia haemolytica 89010807N lktA-
KEGG pathway mhay03410
Class: Genetic Information Processing > Replication and repair

Base excision repair (BER) is the predominant DNA damage repair pathway for the processing of small base lesions, derived from oxidation and alkylation damages. BER is normally defined as DNA repair initiated by lesion-specific DNA glycosylases and completed by either of the two sub-pathways: short-patch BER where only one nucleotide is replaced and long-patch BER where 2-13 nucleotides are replaced. Each sub-pathway of BER relies on the formation of protein complexes that assemble at the site of the DNA lesion and facilitate repair in a coordinated fashion. This process of complex formation appears to provide an increase in specificity and efficiency to the BER pathway, thereby facilitating the maintenance of genome integrity by preventing the accumulation of highly toxic repair intermediates.
